Biotin metabolism in Helicobacter pylori UM037
Subsystem of 1321939.6 (emmamglass/PATHGENN), a genome-scale metabolic model of Helicobacter pylori UM037. It holds 6 reactions and 5 genes.
The model file names no subsystems; reactions are grouped by the subsystem or pathway that their identifiers have in BiGG, VMH, KEGG or MetaCyc, so a group may be only a fragment of its pathway.
The model names genes by KEGG entries, such as hpyi:K750_05275. These are probably homologs, not this organism's own genes.

reaction | equation | compartment | EC | gene rule | PMID
rxn02297_c: 6-Carboxyhexanoyl-Coa:L-Alanine C-Carboxyhexanoyltransferase (Decarboxylating) | L-Alanine + Pimeloyl-CoA + H+ ⇌ 8-Amino-7-oxononanoate + CoA + CO2 | cytosol | 2.3.1.47 | hpyi:K750_05275 | -
rxn27779_c: 7,8-diaminonanoate transaminase | S-Adenosyl-L-methionine + 8-Amino-7-oxononanoate ⇌ S-Adenosyl-4-methylthio-2-oxobutanoate + 7-8-Diaminononanoate | cytosol | 2.6.1.62 | hpyi:K750_06685 | -
rxn27785_c: 7,8-Diaminononanoate:carbon-dioxide cyclo-ligase | 7-8-Diaminononanoate + ATP + CO2 → Dethiobiotin + ADP + Phosphate + 3 H+ | cytosol | 6.3.3.3 | hpyi:K750_00040 | -
rxn00792_c: Biotin:CoA ligase (AMP-forming) | BIOT + ATP → Biotinyl-5-AMP + PPi | cytosol | 6.2.1.11, 6.3.4.10, 6.3.4.11 | hpyi:K750_02745 | -
rxn06864_c: Biotinyl-5'-AMP:apo-[carboxylase] ligase (AMP-forming) | Apo-[carboxylase] + Biotinyl-5-AMP ⇌ Holo-[carboxylase] + AMP + 2 H+ | cytosol | 6.3.4.10, 6.3.4.11, 6.3.4.15 | hpyi:K750_02745 | -
rxn16385_c: S-Adenosyl-L-Methionine:Malonyl-Coa O-Methyltransferase | S-Adenosyl-L-methionine + Malonyl-CoA ⇌ Malonyl-CoA methyl ester + S-Adenosyl-homocysteine | cytosol | 2.1.1.197 | hpyi:K750_02170 | -

Genes: hpyi:K750_05275, hpyi:K750_02745, hpyi:K750_02170, hpyi:K750_00040, hpyi:K750_06685